One subsystem of AGORA2 Streptococcus mutans NLML4, a genome-scale metabolic model of Streptococcus mutans NLML4, version 2.01: 14 reactions and 16 genes.

1. N-Acetylglucosamine Kinase, EC 2.7.1.59
   N-acetyl-D-glucosamine + ATP => N-acetyl-D-glucosamine 6-phosphate(2-) + ADP + H+  (cytosol)
   Rhea 17420; KEGG R01201; MetaNetX MNXR95249

2. Phosphoacetylglucosamine Mutase, EC 5.4.2.3
   N-acetyl-D-glucosamine 6-phosphate(2-) <=> N-Acetyl-D-glucosamine 1-phosphate  (cytosol)
   Genes: WP_002269124.1 or SMU69_RS06125
   MetaNetX MNXR95250

3. UDP-N-Acetylglucosamine Diphosphorylase, EC 2.7.7.23
   N-Acetyl-D-glucosamine 1-phosphate + H+ + UTP => Diphosphate + UDP-N-acetyl-alpha-D-glucosamine(2-)  (cytosol)
   Genes: 857129.3.1294_5_4.peg
   MetaNetX MNXR105033

4. UDP-N-acetylglucosamine 2-epimerase, EC 5.1.3.14
   UDP-N-acetyl-alpha-D-glucosamine(2-) <=> UDP-N-acetyl-D-mannosamine  (cytosol)
   Genes: SMU69_RS03265 or wecB
   MetaNetX MNXR55976

5. beta-1,4-N-acetylmannosaminyltransferase, EC 2.4.1.187
   UDP-N-acetyl-D-mannosamine + Undecaprenyl diphospho N-acetyl-glucosamine <=> N-Acetyl-beta-D-mannosaminyl-1,4-N-acetyl-D- glucosaminyldiphosphoundecaprenol + H+ + UDP  (cytosol)
   MetaNetX MNXR71097

6. UDP-N-acetyl-D-glucosamine 2-epimerase (Hydrolysis), EC 3.2.1.183, 5.1.3.14, 5.1.3.7
   H2O + UDP-N-acetyl-alpha-D-glucosamine(2-) <=> N-acetyl-D-mannosamine + H+ + UDP  (cytosol)
   Genes: SMU69_RS03265 or wecB
   KEGG R00414; MetaNetX MNXR105025

7. N-acetylneuraminate synthase, EC 2.5.1.56, 4.1.3.19
   N-acetyl-D-mannosamine + H2O + Phosphoenolpyruvate => N-acetylneuraminate + phosphate  (cytosol)
   Genes: WP_024782694.1
   MetaNetX MNXR26433

8. UDP-N-Acetylglucosamine 4-Epimerase, EC 5.1.3.7
   UDP-N-acetyl-alpha-D-glucosamine(2-) <=> UDP-N-acetyl-D-galactosamine(2-)  (cytosol)
   Genes: SMU69_RS01885 or SMU69_RS02630
   MetaNetX MNXR55978

9. UDP-N-acetylglucosamine 1-carboxyvinyltransferase (EC 2.5.1.7)
   Phosphoenolpyruvate + UDP-N-acetyl-alpha-D-glucosamine(2-) <=> phosphate + UDP-N-acetyl-3-O-(1-carboxyvinyl)-D-glucosamine  (cytosol)
   Genes: murA or WP_002266964.1 or SMU69_RS05735 or SMU69_RS05950
   MetaNetX MNXR55980

10. N-Acetylglucosamine-6-Phosphate Deacetylase, EC 3.5.1.25
   N-acetyl-D-glucosamine 6-phosphate(2-) + H2O => Acetate + D-Glucosamine 6-phosphate  (cytosol)
   Genes: WP_019312723.1 or SMU69_RS06460
   Rhea 22939; KEGG R02059; MetaNetX MNXR95528

11. Glucosamine-6-Phosphate Deaminase, EC 3.5.99.6
   D-Glucosamine 6-phosphate + H2O => D-Fructose 6-phosphate + Ammonium  (cytosol)
   Genes: SMU69_RS06250
   Rhea 12175; KEGG R00765; MetaNetX MNXR99905

12. Glutamine-Fructose-6-Phosphate Transaminase, EC 2.6.1.16
   D-Fructose 6-phosphate + L-glutamine => D-Glucosamine 6-phosphate + L-glutamate  (cytosol)
   Genes: 857129.3.129.peg
   MetaNetX MNXR100107

13. N-Acetylneuraminate 9-Phosphate Pyruvate-Lyase (Pyruvate-Phosphorylating), EC 2.5.1.57
   N-acetyl-D-mannosamine 6-phosphate(2-) + H2O + Phosphoenolpyruvate => N-Acetylneuraminate 9-phosphate + phosphate  (cytosol)
   Genes: WP_024782694.1
   MetaNetX MNXR95288

14. UDPglucosamine 4-epimerase
   UDP-glucosamine <=> UDP-galactosamine  (cytosol)
   Genes: SMU69_RS01885 or SMU69_RS02630

Subsystem: Aminosugar metabolism